Citrate cycle (TCA cycle) in Clostridium ljungdahlii DSM 13528
Subsystem of Clostridium ljungdahlii DSM 13528_GCF_000143685.1.seed (wupeng1998/PEAR), a genome-scale metabolic model of Clostridium ljungdahlii DSM 13528. It holds 6 reactions and 7 genes.
The model file names no subsystems; reactions are grouped by the subsystem or pathway that their identifiers have in BiGG, VMH, KEGG or MetaCyc, so a group may be only a fragment of its pathway.

1. Pyruvate:carbon-dioxide ligase (ADP-forming) (rxn00250_c0), EC 6.4.1.1
   ATP + Pyruvate + H2CO3 -> ADP + Phosphate + Oxaloacetate + H+  (cytosol)
   Genes: WP_192847893.1

2. acetyl-CoA:oxaloacetate C-acetyltransferase (thioester-hydrolysing) (rxn00256_c0), EC 2.3.3.1, 2.3.3.16, 2.3.3.3
   H2O + Acetyl-CoA + Oxaloacetate -> CoA + H+ + Citrate  (cytosol)
   Genes: WP_013237331.1

3. citrate hydro-lyase (cis-aconitate-forming) (rxn00974_c0), EC 4.2.1.3, 4.2.1.4
   Citrate <-> H2O + cis-Aconitate  (cytosol)
   Genes: WP_013239068.1 or WP_013239684.1 or WP_013237332.1

4. isocitrate hydro-lyase (cis-aconitate-forming) (rxn01388_c0), EC 4.2.1.3
   Isocitrate <-> H2O + cis-Aconitate  (cytosol)
   Genes: WP_013239068.1 or WP_013239684.1 or WP_013237332.1

5. (S)-malate hydro-lyase (fumarate-forming) (rxn00799_c0), EC 4.2.1.2
   L-Malate <-> H2O + Fumarate  (cytosol)
   Genes: WP_013240648.1 or WP_013240649.1

6. Isocitrate:NAD+ oxidoreductase (decarboxylating) (rxn00505_c0), EC 1.1.1.286, 1.1.1.41
   NAD + Isocitrate -> NADH + CO2 + 2-Oxoglutarate  (cytosol)

Genes: WP_192847893.1, WP_013240648.1, WP_013240649.1, WP_013239068.1, WP_013239684.1, WP_013237332.1, WP_013237331.1